Betaproteobacteria_bacterium (AuReMe/HoloInteract): aerobic respiration I (cytochrome c)
Organism: Betaproteobacteria bacterium
4 reactions and 40 genes.

1. ubiquinol-cytochrome c reductase iron-sulfur subunit (1.10.2.2-RXN)
   a ubiquinol [cytosol] + 2 an oxidized c-type cytochrome [extracellular] -> 2 H+ [extracellular] + a ubiquinone [cytosol] + 2 a reduced c-type cytochrome [extracellular]
   Genes: IPN24_12845

2. cytochrome c oxidase subunit II (CYTOCHROME-C-OXIDASE-RXN)
   8 H+ [cytosol] + dioxygen [cytosol] + 4 a reduced c-type cytochrome [extracellular] -> 4 H+ [extracellular] + 2 H2O [cytosol] + 4 an oxidized c-type cytochrome [extracellular]
   Genes: (IPN24_16700) or (IPN24_16650) or (IPN24_08050) or (IPN24_04835) or (IPN24_04820) or (IPN24_08070) or (IPN24_08055) or (IPN24_04830)

3. NADH-quinone oxidoreductase subunit A (NADH-DEHYDROG-A-RXN)
   NADH [cytosol] + a ubiquinone [cytosol] + 5 H+ [cytosol] <-> 4 H+ [extracellular] + NAD+ [cytosol] + a ubiquinol [cytosol]
   Genes: (IPN24_04100) or (IPN24_04110) or (IPN24_04115) or (IPN24_04105) or (IPN24_04060) or (IPN24_00970) or (IPN24_00945) or (IPN24_00990) or (IPN24_04070) or (IPN24_17065) or (IPN24_04075) or (IPN24_04120) or (IPN24_04085) or (IPN24_00955) or (IPN24_00980) or (IPN24_00950) or (IPN24_00960) or (IPN24_00975) or (IPN24_04125) or (IPN24_00985) or (IPN24_00995) or (IPN24_04080) or (IPN24_01000) or (IPN24_01005) or (IPN24_17080) or (IPN24_04095) or (IPN24_04065) or (IPN24_01010)

4. succinate dehydrogenase flavoprotein subunit (SUCCINATE-DEHYDROGENASE-UBIQUINONE-RXN)
   a ubiquinone + succinate -> a ubiquinol + fumarate  (cytosol)
   Genes: (IPN24_01865) or (IPN24_01875) or (IPN24_01880)